Pathway: Biosynthesis of nucleotide sugars - Solibacillus sp. R5-41
KEGG pathway sob01250
Organism: Solibacillus sp. R5-41 (Prokaryotes > Bacteria > Bacilli > Solibacillus)
Derived from the reference map by orthology, which does not show that the pathway is active here.
Class: Pathway map

UDP-MurNAc biosynthesis, Fru-6P => UDP-MurNAc (module M00995, complete in this genome):
(1) D-Fructose 6-phosphate => D-Glucosamine 6-phosphate. L-Glutamine + D-Fructose 6-phosphate <=> L-Glutamate + D-Glucosamine 6-phosphate (R00768, EC 2.6.1.16). Catalysed by glutamine---fructose-6-phosphate transaminase (isomerizing): CSE16_17395, glmS (CSE16_20260).
(2) D-Glucosamine 6-phosphate => alpha-D-Glucosamine 1-phosphate. alpha-D-Glucosamine 1-phosphate <=> D-Glucosamine 6-phosphate (R02060, EC 5.4.2.10). Catalysed by phosphoglucosamine mutase: CSE16_20265.
(3) alpha-D-Glucosamine 1-phosphate => N-Acetyl-alpha-D-glucosamine 1-phosphate. Acetyl-CoA + alpha-D-Glucosamine 1-phosphate <=> CoA + N-Acetyl-alpha-D-glucosamine 1-phosphate (R05332, EC 2.3.1.157). Catalysed by bifunctional UDP-N-acetylglucosamine pyrophosphorylase / glucosamine-1-phosphate N-acetyltransferase: glmU (CSE16_00290).
(4) N-Acetyl-alpha-D-glucosamine 1-phosphate => UDP-N-acetyl-alpha-D-glucosamine. UTP + N-Acetyl-alpha-D-glucosamine 1-phosphate <=> Diphosphate + UDP-N-acetyl-alpha-D-glucosamine (R00416, EC 2.7.7.23). Catalysed by bifunctional UDP-N-acetylglucosamine pyrophosphorylase / glucosamine-1-phosphate N-acetyltransferase: glmU.
(5) UDP-N-acetyl-alpha-D-glucosamine => UDP-N-acetyl-3-(1-carboxyvinyl)-D-glucosamine. Phosphoenolpyruvate + UDP-N-acetyl-alpha-D-glucosamine <=> UDP-N-acetyl-3-(1-carboxyvinyl)-D-glucosamine + Orthophosphate (R00660, EC 2.5.1.7). Catalysed by UDP-N-acetylglucosamine 1-carboxyvinyltransferase: CSE16_02355, murA (CSE16_02490).
(6) UDP-N-acetyl-3-(1-carboxyvinyl)-D-glucosamine => UDP-N-acetylmuramate. UDP-N-acetylmuramate + NAD+ <=> UDP-N-acetyl-3-(1-carboxyvinyl)-D-glucosamine + NADH + H+ (R03191, EC 1.3.1.98). Catalysed by UDP-N-acetylmuramate dehydrogenase: CSE16_19775. Alternatively: UDP-N-acetylmuramate + NADP+ <=> UDP-N-acetyl-3-(1-carboxyvinyl)-D-glucosamine + NADPH + H+ (R03192, EC 1.3.1.98). Catalysed by UDP-N-acetylmuramate dehydrogenase: CSE16_19775.

UDP-L-FucNAc biosynthesis, UDP-GlcNAc => UDP-L-FucNAc (module M00923, complete in this genome):
(1) UDP-N-acetyl-alpha-D-glucosamine => UDP-2-acetamido-2,6-dideoxy-beta-L-arabino-hexos-4-ulose. UDP-N-acetyl-alpha-D-glucosamine <=> UDP-2-acetamido-2,6-dideoxy-beta-L-arabino-hexos-4-ulose + H2O (R09697, EC 4.2.1.115). Catalysed by UDP-N-acetylglucosamine 4,6-dehydratase: CSE16_04870, CSE16_11405.
(2) UDP-2-acetamido-2,6-dideoxy-beta-L-arabino-hexos-4-ulose <=> UDP-2-acetamido-2,6-dideoxy-beta-L-lyxo-4-hexulose (R12553, EC 1.1.1.367). Catalysed by UDP-2-acetamido-2,6-beta-L-arabino-hexul-4-ose reductase: CSE16_04875.
(3) UDP-2-acetamido-2,6-dideoxy-beta-L-lyxo-4-hexulose => UDP-2-acetamido-2,6-dideoxy-beta-L-talose. UDP-2-acetamido-2,6-dideoxy-beta-L-lyxo-4-hexulose + NADPH + H+ <=> UDP-2-acetamido-2,6-dideoxy-beta-L-talose + NADP+ (R12552, EC 1.1.1.367). Catalysed by UDP-2-acetamido-2,6-beta-L-arabino-hexul-4-ose reductase: CSE16_04875.
(4) UDP-2-acetamido-2,6-dideoxy-beta-L-talose <=> UDP-N-acetyl-beta-L-fucosamine (R10676, EC 5.1.3.28). Catalysed by UDP-N-acetyl-L-fucosamine synthase: CSE16_04880.

dTDP-L-Rha biosynthesis, Glc-1P => dTDP-L-Rha (module M00793, partly present):
(1) D-Glucose 1-phosphate => dTDP-glucose. dTTP + D-Glucose 1-phosphate <=> Diphosphate + dTDP-glucose (R02328, EC 2.7.7.24). Catalysed by glucose-1-phosphate thymidylyltransferase: rfbA (CSE16_04935).
(2) dTDP-glucose => dTDP-4-oxo-6-deoxy-D-glucose. dTDP-glucose <=> dTDP-4-oxo-6-deoxy-D-glucose + H2O (R06513, EC 4.2.1.46). Catalysed by dTDP-glucose 4,6-dehydratase: rfbB (CSE16_04940).
(3) dTDP-4-oxo-6-deoxy-D-glucose => dTDP-4-dehydro-beta-L-rhamnose. Reaction R06514. No gene is listed for this step.
(4) dTDP-4-dehydro-beta-L-rhamnose => dTDP-L-rhamnose. dTDP-L-rhamnose + NADP+ <=> dTDP-4-dehydro-beta-L-rhamnose + NADPH + H+ (R02777, EC 1.1.1.133). Catalysed by dTDP-4-dehydrorhamnose reductase: CSE16_08370, CSE16_11410.

UDP-Glc biosynthesis, Glc => UDP-Glc (module M00549, partly present):
(1) alpha-D-Glucose => alpha-D-Glucose 6-phosphate. ATP + alpha-D-Glucose <=> ADP + alpha-D-Glucose 6-phosphate (R01786, EC 2.7.1.2). Catalysed by glucokinase: CSE16_17390, CSE16_19105.
(2) alpha-D-Glucose 6-phosphate => D-Glucose 1-phosphate. D-Glucose 1-phosphate <=> alpha-D-Glucose 6-phosphate (R00959, EC 5.4.2.2). Catalysed by phosphoglucomutase: CSE16_02805.
(3) D-Glucose 1-phosphate => UDP-glucose. Reaction R00289. No gene is listed for this step.

Further reactions:
* UDP-N-acetyl-alpha-D-glucosamine => UDP-2-acetamido-4-dehydro-2,6-dideoxyglucose. UDP-N-acetyl-alpha-D-glucosamine <=> UDP-2-acetamido-4-dehydro-2,6-dideoxyglucose + H2O (R10266, EC 4.2.1.135). Catalysed by UDP-N-acetylglucosamine 4,6-dehydratase: CSE16_02760, CSE16_04855.
* D-glycero-beta-D-manno-Heptose 1,7-bisphosphate => D-glycero-beta-D-manno-Heptose 1-phosphate. D-glycero-beta-D-manno-Heptose 1,7-bisphosphate + H2O <=> D-glycero-beta-D-manno-Heptose 1-phosphate + Orthophosphate (R05647, EC 3.1.3.82). Catalysed by D-glycero-D-manno-heptose 1,7-bisphosphate phosphatase: CSE16_09980, CSE16_12860.
* GDP-4-dehydro-6-deoxy-D-mannose => GDP-4-amino-4,6-dideoxy-alpha-D-mannose. GDP-4-amino-4,6-dideoxy-alpha-D-mannose + 2-Oxoglutarate <=> GDP-4-dehydro-6-deoxy-D-mannose + L-Glutamate (R10460, EC 2.6.1.102). Catalysed by perosamine synthetase: CSE16_03010.
* D-glycero-alpha-D-manno-Heptose 1,7-bisphosphate => D-glycero-alpha-D-manno-Heptose 1-phosphate. D-glycero-alpha-D-manno-Heptose 1,7-bisphosphate + H2O <=> D-glycero-alpha-D-manno-Heptose 1-phosphate + Orthophosphate (R09771, EC 3.1.3.83). Catalysed by D-glycero-D-manno-heptose 1,7-bisphosphate phosphatase: CSE16_09980, CSE16_12860.
* UDP-glucuronate => UDP-D-xylose. UDP-glucuronate <=> UDP-D-xylose + CO2 (R01384, EC 4.1.1.35). Catalysed by UDP-glucuronate decarboxylase: CSE16_09525.
* N,N'-Diacetyllegionaminate => CMP-N,N'-diacetyllegionaminate. CTP + N,N'-Diacetyllegionaminate <=> CMP-N,N'-diacetyllegionaminate + Diphosphate (R10182, EC 2.7.7.82). Catalysed by CMP-N,N'-diacetyllegionaminic acid synthase: CSE16_03035.
* UDP-N-acetyl-alpha-D-glucosamine <=> UDP-N-acetyl-D-mannosamine (R00420, EC 5.1.3.14). Catalysed by UDP-N-acetylglucosamine 2-epimerase (non-hydrolysing): CSE16_02435.
* UDP-glucose <=> UDP-alpha-D-galactose (R00291, EC 5.1.3.2). Catalysed by UDP-glucose 4-epimerase: galE (CSE16_02790), galE (CSE16_04850).
* alpha-D-Glucose 6-phosphate <=> D-Fructose 6-phosphate (R13199, EC 5.3.1.9). Catalysed by glucose-6-phosphate isomerase: CSE16_04830.
* D-Fructose => D-Fructose 6-phosphate. ATP + D-Fructose <=> ADP + D-Fructose 6-phosphate (R00760, EC 2.7.1.4). Catalysed by fructokinase: CSE16_00720, CSE16_06055.

Modules complete in this genome:
* UDP-L-FucNAc biosynthesis, UDP-GlcNAc => UDP-L-FucNAc (M00923)
* UDP-GlcNAc biosynthesis, prokaryotes, Fru-6P => UDP-GlcNAc (M00909)
* UDP-MurNAc biosynthesis, Fru-6P => UDP-MurNAc (M00995)
